One subsystem of AGORA 1.03 Methanobrevibacter ruminantium M1, a genome-scale metabolic model of Methanobrevibacter ruminantium M1: 113 reactions and 29 genes.

1. Demand for ATP, Cytosolic
   ATP + H2O -> ADP + H+ + phosphate  (cytosol)

2. DNA replication
   -> DNA replication  (cytosol)
   Genes: unknown genes and g.224117.CDS.1746 and g.224117.CDS.71 and unknown genes and g.224117.CDS.1521 and unknown genes and (g.224117.CDS.1272 or g.224117.CDS.1987 or g.224117.CDS.1974) and unknown genes and g.224117.CDS.835 and g.224117.CDS.894

3. Protein biosynthesis
   -> Protein biosynthesis  (cytosol)
   Genes: unknown genes and g.224117.CDS.2042 and g.224117.CDS.1346 and g.224117.CDS.373 and g.224117.CDS.2126 and unknown genes and g.224117.CDS.629 and unknown genes and g.224117.CDS.2114 and unknown genes and g.224117.CDS.2169 and unknown gene and g.224117.CDS.1434 and unknown gene and g.224117.CDS.1954 and unknown genes and g.224117.CDS.1978 and g.224117.CDS.1523 and unknown genes and g.224117.CDS.2140 and unknown genes and g.224117.CDS.1444 and unknown genes and g.224117.CDS.1413 and unknown gene and g.224117.CDS.141 and unknown gene and g.224117.CDS.1063 and unknown genes and g.224117.CDS.975 and unknown genes and g.224117.CDS.567 and g.224117.CDS.1612

4. RNA transcription
   -> RNA transcription  (cytosol)
   Genes: unknown genes and g.224117.CDS.1713 and unknown genes and g.224117.CDS.1609

Boundary reactions, cytosol, both ways: 4,5-dihydroxy-2,3-pentanedione; Produced biomass.

Boundary reactions, cytosol, leaves the system: L-homocysteine.

Boundary reactions, extracellular space, both ways: 1,2-Diacyl-sn-glycerol (dioctadecanoyl, n-C18:0); meso-2,6-Diaminoheptanedioate; 2-Demethylmenaquinone 8; 2-Oxobutanoate; 3-methyl-2-oxopentanoate; 4-Aminobenzoate; 4-hydroxybenzoate; acetate; acetaldehyde; Adenine; Adenosylcobalamin; L-alanine; L-alanyl-L-aspartate; L-alanyl-L-glutamine; L-alanyl-L-glutamate; L-alanylglycine; L-alanyl-L-histidine; L-alanyl-L-leucine; L-alanyl-L-threonine; AMP; D-Arabinose; L-argininium(1+); L-asparagine; L-aspartate(1-); calcium(2+); Cob(I)alamin; Cob(II)alamin; Cadmium; L-cysteinylglycine; Methane; Chloride; carbon dioxide; Co2+; cytosine; Cu2+; L-cysteine; 2-deoxyadenosine; Deoxyguanosine; ethanol; formaldehyde; Fe2+; Fe3+; Folate; Formate; L-glutamine; L-glutamate(1-); Glycine; Glycyl-L-asparagine; Glycyl-L-aspartate; Gly-Cys; Glycyl-L-glutamine; Glycyl-L-glutamate; Glycylleucine; Glycyl-L-methionine; Glycylphenylalanine; Glycylproline; Glycyl-L-tyrosine; Guanosine; proton; Hydrogen; Water; Bicarbonate; Hg2+; L-histidine; Hypoxanthine; potassium; L-leucine; L-lysinium(1+); Maltose; methanol; L-methionine; L-methionyl-L-alanine; magnesium; Mn2+; Nitrogen; Sodium; Ammonium; Nitrate; O2; Ornithine; Lead; L-phenylalanine; Protoheme; hydrogenphosphate; (R)-Pantothenate; propionate; L-proline; Pyridoxamine; Pyridoxal; Ubiquinone-8; Riboflavin; L-serine; Siroheme; sulfate; Spermidine; Succinate; Taurine; Thiamin; L-threonine; Thymidine; L-tryptophan; tetradecanoate (n-C14:0); L-tyrosine; uracil; L-valine; Zinc.

Genes: g.224117.CDS.1746, g.224117.CDS.71, g.224117.CDS.1521, g.224117.CDS.1272, g.224117.CDS.1987, g.224117.CDS.1974, g.224117.CDS.835, g.224117.CDS.894, g.224117.CDS.2042, g.224117.CDS.1346, g.224117.CDS.373, g.224117.CDS.2126, g.224117.CDS.629, g.224117.CDS.2114, g.224117.CDS.2169, g.224117.CDS.1434, g.224117.CDS.1954, g.224117.CDS.1978, g.224117.CDS.1523, g.224117.CDS.2140, g.224117.CDS.1444, g.224117.CDS.1413, g.224117.CDS.141, g.224117.CDS.1063, g.224117.CDS.975, g.224117.CDS.567, g.224117.CDS.1612, g.224117.CDS.1713, g.224117.CDS.1609

Subsystem: Exchange/demand reaction